Arginine and proline metabolism in Lacticaseibacillus camelliae DSM 22697 = JCM 13995
Subsystem of Lactobacillus camelliae DSM 22697 = JCM 13995 (Tjmoutinho/Lactobacillus), a genome-scale metabolic model of Lacticaseibacillus camelliae DSM 22697 = JCM 13995. It holds 10 reactions and 5 genes.
The model file names no subsystems; reactions are grouped by the subsystem or pathway that their identifiers have in BiGG, VMH, KEGG or MetaCyc, so a group may be only a fragment of its pathway.

- ATP + L-Glutamate ⇌ ADP + L-Glutamyl 5-phosphate in the cytosol. ATP:L-glutamate 5-phosphotransferase (EC 2.7.2.11), encoded by 1423730_._4_._peg_._1666.
- NADPH + H+ + L-Glutamyl 5-phosphate → NADP + Phosphate + L-Glutamate5-semialdehyde in the cytosol. L-glutamate-5-semialdehyde:NADP+ 5-oxidoreductase (phosphorylating) (EC 1.2.1.41), encoded by 1423730_._4_._peg_._1667.
- L-Glutamate5-semialdehyde → H2O + H+ + 1-Pyrroline-5-carboxylate in the cytosol. L-glutamate 5-semialdehyde dehydratase (spontaneous), no gene assigned.
- NADP + L-Proline ⇌ NADPH + 2 H+ + 1-Pyrroline-5-carboxylate in the cytosol. L-Proline:NADP+ 5-oxidoreductase (EC 1.5.1.2), encoded by 1423730_._4_._peg_._1514.
- NAD + L-Proline ⇌ NADH + 2 H+ + 1-Pyrroline-5-carboxylate in the cytosol. L-Proline:NAD+ 5-oxidoreductase (EC 1.5.1.2), encoded by 1423730_._4_._peg_._1514.
- L-Glutamate + L-Glutamate5-semialdehyde → 2-Oxoglutarate + Ornithine in the cytosol. L-Ornithine:2-oxo-acid aminotransferase (EC 2.6.1.13), no gene assigned.
- Ornithine + H+ → CO2 + Putrescine in the cytosol. L-ornithine carboxy-lyase (putrescine-forming) (EC 4.1.1.17), encoded by 1423730_._4_._peg_._1633.
- H2O + NADP + gamma-glutamyl-gamma-butyraldehyde → NADPH + 2 H+ + gamma-Glutamyl-GABA in the cytosol. gamma-glutamyl-gamma aminobutyric acid dehydrogenase (EC 1.2.1.-), encoded by 1423730_._4_._peg_._2353.
- H2O + NAD + 4-Aminobutanal → NADH + 2 H+ + GABA in the cytosol. 4-aminobutanal:NAD+ 1-oxidoreductase (EC 1.2.1.-, 1.2.1.19, 1.2.1.3), encoded by 1423730_._4_._peg_._2353.
- H2O + NAD + gamma-glutamyl-gamma-butyraldehyde → NADH + 2 H+ + gamma-Glutamyl-GABA in the cytosol. rxn05126 (EC 1.2.1.-), encoded by 1423730_._4_._peg_._2353.

Genes: 1423730_._4_._peg_._1666, 1423730_._4_._peg_._1633, 1423730_._4_._peg_._2353, 1423730_._4_._peg_._1514, 1423730_._4_._peg_._1667